AGORA2 Escherichia coli P0305260 3: Peptide metabolism
Organism: Escherichia coli P0305260 3
18 reactions and 8 genes.

- L-alanyl-L-aspartate + H2O <-> L-alanine + L-aspartate in the cytosol. Hydrolysis of L-alanyl-L-aspartate (EC 3.4.11.23), encoded by ECP03052603_RS00785 or ECP03052603_RS23110 or ECP03052603_RS13180 or ECP03052603_RS05255 or ECP03052603_RS01470 or ECP03052603_RS04700 or ECP03052603_RS13885 or (ECP03052603_RS23405 or ECP03052603_RS04700). MetaNetX MNXR63966.
- L-alanyl-L-glutamine + H2O <-> L-alanine + L-glutamine in the cytosol. Hydrolysis of L-alanyl-L-glutamine (EC 3.4.11.23), encoded by ECP03052603_RS00785 or ECP03052603_RS23110 or ECP03052603_RS13180 or ECP03052603_RS05255 or ECP03052603_RS01470 or ECP03052603_RS04700 or ECP03052603_RS13885 or (ECP03052603_RS04700 or ECP03052603_RS23405). MetaNetX MNXR63967.
- L-alanyl-L-glutamate + H2O <-> L-alanine + L-glutamate in the cytosol. Hydrolysis of L-alanyl-L-glutamate (EC 3.4.11.23), encoded by ECP03052603_RS00785 or ECP03052603_RS23110 or ECP03052603_RS13180 or ECP03052603_RS05255 or ECP03052603_RS01470 or ECP03052603_RS04700 or ECP03052603_RS13885 or (ECP03052603_RS04700 or ECP03052603_RS23405). MetaNetX MNXR46338.
- L-alanylglycine + H2O <-> L-alanine + Glycine in the cytosol. Hydrolysis of L-alanylglycine (EC 3.4.11.23), encoded by ECP03052603_RS00785 or ECP03052603_RS23110 or ECP03052603_RS13180 or ECP03052603_RS05255 or ECP03052603_RS01470 or ECP03052603_RS04700 or ECP03052603_RS13885 or (ECP03052603_RS04700 or ECP03052603_RS23405). MetaNetX MNXR63968.
- L-alanyl-L-histidine + H2O <-> L-alanine + L-histidine in the cytosol. Hydrolysis of L-alanyl-L-histidine (EC 3.4.11.23), encoded by ECP03052603_RS00785 or ECP03052603_RS23110 or ECP03052603_RS13180 or ECP03052603_RS05255 or ECP03052603_RS01470 or ECP03052603_RS04700 or ECP03052603_RS13885 or (ECP03052603_RS23405 or ECP03052603_RS04700). MetaNetX MNXR63969.
- L-alanyl-L-leucine + H2O <-> L-alanine + L-leucine in the cytosol. Hydrolysis of L-alanyl-L-leucine (EC 3.4.11.23), encoded by ECP03052603_RS00785 or ECP03052603_RS23110 or ECP03052603_RS13180 or ECP03052603_RS05255 or ECP03052603_RS01470 or ECP03052603_RS04700 or ECP03052603_RS13885 or (ECP03052603_RS23405 or ECP03052603_RS04700). MetaNetX MNXR14387.
- L-alanyl-L-threonine + H2O <-> L-alanine + L-threonine in the cytosol. Hydrolysis of L-alanyl-L-threonine (EC 3.4.11.23), encoded by ECP03052603_RS00785 or ECP03052603_RS23110 or ECP03052603_RS13180 or ECP03052603_RS05255 or ECP03052603_RS01470 or ECP03052603_RS04700 or ECP03052603_RS13885 or (ECP03052603_RS23405 or ECP03052603_RS04700). MetaNetX MNXR80879.
- H2O + L-methionyl-L-alanine <-> L-alanine + L-methionine in the cytosol. Hydrolysis of L-methionyl-L-alanine (EC 3.4.11.23), encoded by ECP03052603_RS00785 or ECP03052603_RS23110 or ECP03052603_RS13180 or ECP03052603_RS05255 or ECP03052603_RS01470 or ECP03052603_RS04700 or ECP03052603_RS13885 or (ECP03052603_RS23405 or ECP03052603_RS04700). MetaNetX MNXR80876.
- Glycyl-L-methionine + H2O <-> Glycine + L-methionine in the cytosol. Hydrolysis of Glycyl-L-methionine (EC 3.4.11.23), encoded by ECP03052603_RS00785 or ECP03052603_RS23110 or ECP03052603_RS13180 or ECP03052603_RS05255 or ECP03052603_RS01470 or ECP03052603_RS04700 or ECP03052603_RS13885 or (ECP03052603_RS04700 or ECP03052603_RS23405). MetaNetX MNXR63965.
- Glycyl-L-asparagine + H2O <-> L-asparagine + Glycine in the cytosol. Hydrolysis of Glycyl-L-asparagine (EC 3.4.11.23), encoded by ECP03052603_RS00785 or ECP03052603_RS23110 or ECP03052603_RS13180 or ECP03052603_RS05255 or ECP03052603_RS01470 or ECP03052603_RS04700 or ECP03052603_RS13885 or (ECP03052603_RS04700 or ECP03052603_RS23405). MetaNetX MNXR63971.
- Glycyl-L-aspartate + H2O <-> L-aspartate + Glycine in the cytosol. Hydrolysis of Glycyl-L-aspartate (EC 3.4.11.23), encoded by ECP03052603_RS00785 or ECP03052603_RS23110 or ECP03052603_RS13180 or ECP03052603_RS05255 or ECP03052603_RS01470 or ECP03052603_RS04700 or ECP03052603_RS13885 or (ECP03052603_RS04700 or ECP03052603_RS23405). MetaNetX MNXR63975.
- Glycyl-L-glutamine + H2O <-> L-glutamine + Glycine in the cytosol. Hydrolysis of Glycyl-L-glutamine (EC 3.4.11.23), encoded by ECP03052603_RS00785 or ECP03052603_RS23110 or ECP03052603_RS13180 or ECP03052603_RS05255 or ECP03052603_RS01470 or ECP03052603_RS04700 or ECP03052603_RS13885 or (ECP03052603_RS23405 or ECP03052603_RS04700). MetaNetX MNXR63972.
- Glycyl-L-glutamate + H2O <-> L-glutamate + Glycine in the cytosol. Hydrolysis of Glycyl-L-glutamate (EC 3.4.11.23), encoded by ECP03052603_RS00785 or ECP03052603_RS23110 or ECP03052603_RS13180 or ECP03052603_RS05255 or ECP03052603_RS01470 or ECP03052603_RS04700 or ECP03052603_RS13885 or (ECP03052603_RS04700 or ECP03052603_RS23405). MetaNetX MNXR63973.
- Glycylleucine + H2O <-> Glycine + L-leucine in the cytosol. Hydrolysis of Glycylleucine (EC 3.4.11.2), encoded by ECP03052603_RS00785 or ECP03052603_RS23110 or ECP03052603_RS13180 or ECP03052603_RS05255 or ECP03052603_RS01470 or ECP03052603_RS04700 or ECP03052603_RS13885 or (ECP03052603_RS04700 or ECP03052603_RS23405). MetaNetX MNXR100349.
- Glycylphenylalanine + H2O <-> Glycine + L-phenylalanine in the cytosol. Hydrolysis of Glycylphenylalanine (EC 3.4.11.2), encoded by ECP03052603_RS00785 or ECP03052603_RS23110 or ECP03052603_RS13180 or ECP03052603_RS05255 or ECP03052603_RS01470 or ECP03052603_RS04700 or ECP03052603_RS13885 or (ECP03052603_RS04700 or ECP03052603_RS23405). MetaNetX MNXR100357.
- Glycylproline + H2O <-> Glycine + L-proline in the cytosol. Hydrolysis of Prolylglycine (EC 3.4.13.18), encoded by ECP03052603_RS00785 or ECP03052603_RS23110 or ECP03052603_RS13180 or ECP03052603_RS05255 or ECP03052603_RS01470 or ECP03052603_RS04700 or ECP03052603_RS13885 or (ECP03052603_RS04700 or ECP03052603_RS23405). MetaNetX MNXR100360.
- Glycyl-L-tyrosine + H2O <-> Glycine + L-tyrosine in the cytosol. Hydrolysis of Glycyl-L-tyrosine (EC 3.4.11.23), encoded by ECP03052603_RS00785 or ECP03052603_RS23110 or ECP03052603_RS13180 or ECP03052603_RS05255 or ECP03052603_RS01470 or ECP03052603_RS04700 or ECP03052603_RS13885 or (ECP03052603_RS23405 or ECP03052603_RS04700). MetaNetX MNXR29607.
- Gly-Cys + H2O -> L-cysteine + Glycine in the cytosol. Gly-Cys aminopeptidase, encoded by ECP03052603_RS00785 or ECP03052603_RS23110 or ECP03052603_RS13180 or ECP03052603_RS05255 or ECP03052603_RS01470 or ECP03052603_RS04700 or ECP03052603_RS13885 or (ECP03052603_RS23405 or ECP03052603_RS04700). MetaNetX MNXR29604.

Genes: ECP03052603_RS00785, ECP03052603_RS23110, ECP03052603_RS13180, ECP03052603_RS05255, ECP03052603_RS01470, ECP03052603_RS04700, ECP03052603_RS13885, ECP03052603_RS23405